One subsystem of iAM957_Single-cell_model (extrevaro/CYANICA), a genome-scale metabolic model of an organism or community that the file does not name: 16 reactions and 94 genes.

1. succinate dehydrogenase (tilacoild)
   Succinate [cytosol] + Plastoquinone [thylakoid lumen] => Fumarate [cytosol] + Plastoquinol [thylakoid lumen]
   Genes: Av_0523 and Av_0936 and Av_3648

2. NAD(P)H dehydrogenase (tilacoide)
   4 H+ [cytosol] + NADPH [cytosol] + Plastoquinone [thylakoid lumen] => NADP+ [cytosol] + Plastoquinol [thylakoid lumen] + 3 H+ [thylakoid lumen]
   Genes: (Av_1745 or Av_2308 or Av_2796) and Av_1746 and Av_2714 and Av_2153 and Av_1858 and Av_2717 and Av_2716 and Av_3198 and Av_2715 and Av_1860 and Av_1859 and Av_0303 and Av_0690 and Av_4653 and Av_4654 and Av_4657

3. NAD(P)H dehydrogenase (tilacoide)
   4 H+ [cytosol] + NADH [cytosol] + Plastoquinone [thylakoid lumen] => NAD+ [cytosol] + Plastoquinol [thylakoid lumen] + 3 H+ [thylakoid lumen]
   Genes: (Av_1745 or Av_2308 or Av_2796) and Av_1746 and Av_2714 and Av_2153 and Av_1858 and Av_2717 and Av_2716 and Av_3198 and Av_2715 and Av_1860 and Av_1859 and Av_0303 and Av_0690 and Av_4653 and Av_4654 and Av_4657

4. NADH dehydrogenase 2 (tilacoide)
   H+ [cytosol] + NADH [cytosol] + Plastoquinone [thylakoid lumen] => NAD+ [cytosol] + Plastoquinol [thylakoid lumen]
   Genes: Av_0810 or Av_0942 or Av_2770 or Av_3574 or Av_4690 or Av_4691 or Av_4994

5. polyphosphate kinase
   ATP + Diphosphate <=> ADP + Inorganic triphosphate  (cytosol)
   Genes: Av_3165

6. inorganic diphosphatase
   H2O + Diphosphate <=> H+ + 2 Phosphate  (cytosol)
   Genes: Av_3548

7. ATP synthase (four protons for one ATP) (periplasm)
   3 ADP [cytosol] + 3 Phosphate [cytosol] + 14 H+ [periplasm] <=> 3 ATP [cytosol] + 11 H+ [cytosol] + 3 H2O [cytosol]
   Genes: Av_2297 and Av_2298 and Av_2610 and Av_2611 and Av_2612 and Av_2613 and Av_2614 and Av_2615 and Av_2616

8. ATP synthetase(u)
   3 ADP [cytosol] + 3 Phosphate [cytosol] + 14 H+ [thylakoid lumen] <=> 3 ATP [cytosol] + 11 H+ [cytosol] + 3 H2O [cytosol]
   Genes: Av_2297 and Av_2298 and Av_2610 and Av_2611 and Av_2612 and Av_2613 and Av_2614 and Av_2615 and Av_2616

9. succinate dehydrogenase (periplasm)
   Succinate [cytosol] + Plastoquinone [periplasm] => Fumarate [cytosol] + Plastoquinol [periplasm]
   Genes: Av_0523 and Av_0936 and Av_3648

10. cytochrome oxidase bd (periplasm)
   Plastoquinol + 0.5 O2 => Plastoquinone + H2O  (periplasm)
   Genes: (Av_1674 or Av_4048 or Av_B0172 or Av_B0175) and (Av_1675 or Av_4047 or Av_B0173 or Av_B0174)

11. NAD(P)H dehydrogenase (periplasm)
   4 H+ [cytosol] + NADPH [cytosol] + Plastoquinone [periplasm] => NADP+ [cytosol] + Plastoquinol [periplasm] + 3 H+ [periplasm]
   Genes: (Av_1745 or Av_2308 or Av_2796) and Av_1746 and Av_2714 and Av_2153 and Av_1858 and Av_2717 and Av_2716 and Av_3198 and Av_2715 and Av_1860 and Av_1859 and Av_0303 and Av_0690 and Av_4653 and Av_4654 and Av_4657

12. cytochrome b6/f complex periplasm
   2 H+ [cytosol] + Plastoquinol [periplasm] + 2 Plastocyanin(Cu2+) [periplasm] => Plastoquinone [periplasm] + 4 H+ [periplasm] + 2 Plastocyanin(Cu+) [periplasm]
   Genes: Av_0384 and Av_3441 and Av_0385 and Av_3377 and Av_4538 and Av_3442 and Av_2745 and Av_4019 and Av_4388 and Av_1919 and Av_1211 and Av_2931 and Av_2930 and Av_2932 and Av_2933 and Av_2934 and Av_2935 and Av_2936 and Av_2937 and Av_2938 and Av_2939 and Av_2926 and Av_2925 and Av_2927 and Av_2928 and Av_2929 and Av_2621 and Av_2622 and Av_2623 and Av_3635 and Av_2620 and Av_0146

13. cytochrome c oxidase, (2 protons periplasm)
   4 H+ [cytosol] + 2 Plastocyanin(Cu+) [periplasm] + 0.5 O2 [periplasm] => 2 H+ [periplasm] + 2 Plastocyanin(Cu2+) [periplasm] + H2O [periplasm]
   Genes: (Av_0447 or Av_0529 or Av_3576 or Av_4299 or Av_B0178) and (Av_0446 or Av_0528 or Av_3577 or Av_4298 or Av_B0179) and (Av_0448 or Av_0530 or Av_3575 or Av_4300 or Av_B0177)

14. NAD(P)H dehydrogenase (periplasm)
   4 H+ [cytosol] + NADH [cytosol] + Plastoquinone [periplasm] => NAD+ [cytosol] + Plastoquinol [periplasm] + 3 H+ [periplasm]
   Genes: (Av_1745 or Av_2308 or Av_2796) and Av_1746 and Av_2714 and Av_2153 and Av_1858 and Av_2717 and Av_2716 and Av_3198 and Av_2715 and Av_1860 and Av_1859 and Av_0303 and Av_0690 and Av_4653 and Av_4654 and Av_4657

15. cytochrome b6/f complex periplasm
   2 H+ [cytosol] + Plastoquinol [periplasm] + 2 Ferricytochrome c6 [periplasm] => Plastoquinone [periplasm] + 4 H+ [periplasm] + 2 Ferrocytochrome c6 [periplasm]
   Genes: Av_0384 and Av_3441 and Av_0385 and Av_3377 and Av_4538 and Av_3442 and Av_2745 and Av_4019 and Av_4388 and Av_1919 and Av_1211 and Av_2931 and Av_2930 and Av_2932 and Av_2933 and Av_2934 and Av_2935 and Av_2936 and Av_2937 and Av_2938 and Av_2939 and Av_2926 and Av_2925 and Av_2927 and Av_2928 and Av_2929 and Av_2621 and Av_2622 and Av_2623 and Av_3635 and Av_2620 and Av_0146

16. cytochrome c oxidase, (2 protons)
   4 H+ [cytosol] + 0.5 O2 [periplasm] + 2 Ferrocytochrome c6 [periplasm] => 2 H+ [periplasm] + H2O [periplasm] + 2 Ferricytochrome c6 [periplasm]
   Genes: (Av_0447 or Av_0529 or Av_3576 or Av_4299 or Av_B0178) and (Av_0446 or Av_0528 or Av_3577 or Av_4298 or Av_B0179) and (Av_0448 or Av_0530 or Av_3575 or Av_4300 or Av_B0177)

Genes: Av_0523, Av_0936, Av_3648, Av_1745, Av_2308, Av_2796, Av_1746, Av_2714, Av_2153, Av_1858, Av_2717, Av_2716, Av_3198, Av_2715, Av_1860, Av_1859, Av_0303, Av_0690, Av_4653, Av_4654, Av_4657, Av_0810, Av_0942, Av_2770, Av_3574, Av_4690, Av_4691, Av_4994, Av_0447, Av_0529, Av_3576, Av_4299, Av_B0178, Av_0446, Av_0528, Av_3577, Av_4298, Av_B0179, Av_0448, Av_0530, Av_3575, Av_4300, Av_B0177, Av_3165, Av_3548, Av_2297, Av_2298, Av_2610, Av_2611, Av_2612, Av_2613, Av_2614, Av_2615, Av_2616, Av_1674, Av_4048, Av_B0172, Av_B0175, Av_1675, Av_4047, Av_B0173, Av_B0174, Av_0384, Av_3441, Av_0385, Av_3377, Av_4538, Av_3442, Av_2745, Av_4019, Av_4388, Av_1919, Av_1211, Av_2931, Av_2930, Av_2932, Av_2933, Av_2934, Av_2935, Av_2936, Av_2937, Av_2938, Av_2939, Av_2926, Av_2925, Av_2927, Av_2928, Av_2929, Av_2621, Av_2622, Av_2623, Av_3635, Av_2620, Av_0146

Subsystem: Oxidative phosphorylation